One subsystem of GCA_014931415.1 (dienerlab/2026_strain_course), a genome-scale metabolic model of an organism or community that the file does not name: 5 reactions and 5 genes.

reaction | equation | compartment | EC | gene rule | PMID
pyruvate:thiamin diphosphate acetaldehydetransferase (decarboxylating) | H+ + Pyruvate + TPP → CO2 + 2-Hydroxyethyl-ThPP | cytosol | 2.2.1.6 | CP063121_1_1612 and (CP063121_1_1613 or CP063121_1_533) | -
(2R,3S)-3-methylmalate:NAD+ oxidoreductase | NAD + D-erythro-3-Methylmalate → CO2 + NADH + 2-Oxobutyrate | cytosol | 1.1.1.85 | CP063121_1_865 | -
rxn02527 | H+ + NADH + Butanal ⇌ NAD + n-Butanol | cytosol | 1.1.1.- | CP063121_1_294 | -
3-Isopropylmalate:NAD+ oxidoreductase | NAD + 3-Isopropylmalate ⇌ H+ + NADH + 2-isopropyl-3-oxosuccinate | cytosol | 1.1.1.85 | CP063121_1_865 | -
3-isopropylmalate dehydrogenase | NAD + 3-Isopropylmalate → CO2 + NADH + 4MOP | cytosol | 1.1.1.85 | CP063121_1_865 | -

Genes: CP063121_1_1612, CP063121_1_1613, CP063121_1_533, CP063121_1_865, CP063121_1_294

Subsystem: butanol and isobutanol biosynthesis (engineered)